One subsystem of Path2Models BMID000000140336, a genome-scale metabolic model of Methanohalobium evestigatum (strain DSM 3721 / OCM 161 / Z-7303): 8 reactions and 11 genes.
The model assigns no subsystems; reactions are grouped by the KEGG pathway of their KEGG reaction, so a group may be only a fragment of its pathway. Arrows are two-way because the pipeline did not curate directions.

- diphosphate(3-) + AMP + phenylacetyl-CoA(4-) <=> CoA + ATP + phenylacetate in the intracellular. Phenylacetate:CoA ligase (EC 6.2.1.-, 6.2.1.30), encoded by METEV_RS02945 [Metev_0591] or METEV_RS07760 [Metev_1559] or METEV_RS11450 [Metev_2283] or MetaCyc_GHG3_607_MONOMER or MetaCyc_GHG3_1593_MONOMER.
- 2-oxoglutarate + L-phenylalanine <=> keto-phenylpyruvate + L-glutamate in the intracellular. L-Phenylalanine:2-oxoglutarate aminotransferase (EC 2.6.1.1, 2.6.1.24, 2.6.1.42, 2.6.1.5, 2.6.1.57, 2.6.1.58, 2.6.1.60, 2.6.1.7, 2.6.1.9), encoded by hisC [Metev_2073] or METEV_RS05250 [Metev_1062] or METEV_RS08890 [Metev_1775].
- H2O + NAD(+) + L-phenylalanine <=> H(+) + NADH(2-) + NH4(+) + keto-phenylpyruvate in the intracellular. L-phenylalanine:NAD+ oxidoreductase (deaminating) (EC 1.4.1.20, 1.4.1.9), encoded by METEV_RS05250 [Metev_1062] or METEV_RS08890 [Metev_1775] or hisC [Metev_2073].
- H(+) + NADH(2-) + dioxygen + (2E)-3-phenylprop-2-enoate <=> (2E)-3-(cis-5,6-dihydroxycyclohexa-1,3-dien-1-yl)prop-2-enoate + NAD(+) in the intracellular. trans-cinnamate,NADH:oxygen oxidoreductase (2,3-hydroxylating) (EC 1.14.12.19), encoded by METEV_RS11010 [Metev_2200].
- H(+) + NADH(2-) + 3-phenylpropionate + dioxygen <=> 3-(cis-5,6-dihydroxycyclohexa-1,3-dienyl)propanoate + NAD(+) in the intracellular. 3-phenylpropanoate,NADH:oxygen oxidoreductase (2,3-hydroxylating) (EC 1.14.12.19), encoded by METEV_RS11010 [Metev_2200].
- H(+) + NADH(2-) + acetyl-CoA(4-) <=> CoA + acetaldehyde + NAD(+) in the intracellular. acetaldehyde:NAD+ oxidoreductase (CoA-acetylating) (EC 1.2.1.10), encoded by MetaCyc_GHG3_2290_MONOMER or MetaCyc_GHG3_2292_MONOMER.
- H2O + dioxygen + L-phenylalanine <=> NH4(+) + keto-phenylpyruvate + hydrogen peroxide in the intracellular. L-Phenylalanine:oxygen oxidoreductase (deaminating) (EC 1.4.3.2), encoded by METEV_RS05250 [Metev_1062] or METEV_RS08890 [Metev_1775] or hisC [Metev_2073].
- pyruvate + L-phenylalanine <=> keto-phenylpyruvate + L-alanine zwitterion in the intracellular. L-phenylalanine:pyruvate aminotransferase (EC 2.6.1.58), encoded by METEV_RS05250 [Metev_1062] or METEV_RS08890 [Metev_1775] or hisC [Metev_2073].

Genes: METEV_RS02945, METEV_RS07760, METEV_RS11450, MetaCyc_GHG3_607_MONOMER, MetaCyc_GHG3_1593_MONOMER, hisC, METEV_RS05250, METEV_RS08890, METEV_RS11010, MetaCyc_GHG3_2290_MONOMER, MetaCyc_GHG3_2292_MONOMER

Subsystem: Phenylalanine metabolism